Pathway: Carbapenem biosynthesis - Burkholderia glumae LMG 2196 = ATCC 33617
KEGG pathway bgu00332
Organism: Burkholderia glumae LMG 2196 = ATCC 33617 (Prokaryotes > Bacteria > Betaproteobacteria > Burkholderia)
The steps and any description are KEGG's general ones. This genome's genes are matched to them by orthology.
Only part of this genome's gene assignments is listed here.
Class: Metabolism > Biosynthesis of other secondary metabolites

Carbapenems are broad-spectrum beta-lactam antibiotics, which are often considered as the antibiotics of last resort. A naturally occurring carbapenem, thienamycin, was first discovered in Streptomyces cattleya. This diagram shows how a simple carbapenem, carbapenem-3-carboxylate, is synthesized from malonyl-CoA and pyrroline-5-carboxylate. For structurally complex carbapenems, such as thienamycin, olivanic acid, epi-thienamycin and carbapenems of the OA-6129 group, uncertainty remains about the mechanism and timing for the inversion of the C-5 carbapenam bridgehead, the desaturation of the C-2/C-3 bond and the attachment of the C-2 and C-6 side chains.

Reactions:
* L-Glutamate => L-Glutamyl 5-phosphate. ATP + L-Glutamate <=> ADP + L-Glutamyl 5-phosphate (R00239, EC 2.7.2.11). Catalysed by glutamate 5-kinase: proB (KS03_1418).
* L-Glutamyl 5-phosphate => L-Glutamate 5-semialdehyde. L-Glutamate 5-semialdehyde + Orthophosphate + NADP+ <=> L-Glutamyl 5-phosphate + NADPH + H+ (R03313, EC 1.2.1.41). Catalysed by glutamate-5-semialdehyde dehydrogenase: proA (KS03_1479).
